pcSecPichia_NG (edkerk/pcSecYeastSpecies): Reactions with no subsystem (part 15 of 116)
Organism: Komagataella phaffii GS115
18053 reactions and 849 genes.

2728. PAS_chr1-1_0447_DSB_OG_M1_M8_s_COPII_normal_ERGL1A_sec_Sec12p_Sar1p_Sec23p_Sec24p_Erv29p_Bet1p_Bos1p_complex Pre budding complex forming for soluble proteins
   H2O + GTP + PAS_chr1-1_0447_DSB_OG_M1_M8 => Phosphate + H+ + GDP + PAS_chr1-1_0447_DSB_OG_M1_M8_COP_coated  (endoplasmic reticulum)

2729. PAS_chr1-1_0447_DSB_OG_M1_M8_s_COPII_normal_ERGL1A_sec_Sec12p_Sar1p_Shl23p_Lst1p_Erv29p_Bet1p_Bos1p_complex Pre budding complex forming for soluble proteins
   H2O + GTP + PAS_chr1-1_0447_DSB_OG_M1_M8 => Phosphate + H+ + GDP + PAS_chr1-1_0447_DSB_OG_M1_M8_COP_coated  (endoplasmic reticulum)

2730. PAS chr1-1 0447 DSB OG M1 M9 ERAD misfold sec Kar2p complex
   9 ATP + 9 H2O + PAS_chr1-1_0447_DSB_OG_M1_M9 => 9 ADP + 9 Phosphate + 9 H+ + PAS_chr1-1_0447_DSB_OG_M1_M9_misf  (endoplasmic reticulum)

2731. PAS chr1-1 0447 DSB OG M1 M9 ERAD2A sec Pdi1p complex
   2 Reduced glutathione + PAS_chr1-1_0447_DSB_OG_M1_M9_misf => 2 H+ + Oxidized glutathione + PAS_chr1-1_0447_DSB_OG_M1_M9_misf_G1  (endoplasmic reticulum)

2732. PAS_chr1-1_0447_DSB_OG_M1_M9_ER demanosylation_s_ERAD3A_sec_Mns1p_complex
   H2O + PAS_chr1-1_0447_DSB_OG_M1_M9_misf_G1 => D-Mannose + PAS_chr1-1_0447_DSB_OG_M1_M9_misf_G2  (endoplasmic reticulum)

2733. PAS_chr1-1_0447_DSB_OG_M1_M9_ERNG_FL_NG_Htm1p_Pdi1P complex ER demanosylation
   H2O + PAS_chr1-1_0447_DSB_OG_M1_M9_misf_G2 => D-Mannose + PAS_chr1-1_0447_DSB_OG_M1_M9_misf_G3  (endoplasmic reticulum)

2734. PAS chr1-1 0447 DSB OG M1 M9 GPImisfoldII
   PAS_chr1-1_0447_DSB_OG_M1_M9_misf_G3 => PAS_chr1-1_0447_DSB_OG_M1_M9_misf_G4  (endoplasmic reticulum)

2735. PAS_chr1-1_0447_DSB_OG_M1_M9_Survaliancecplx formation of misfoled protein_Yos9p_Hrd3p_Hrd1p_Usa1p_Der1p
   PAS_chr1-1_0447_DSB_OG_M1_M9_misf_G4 => PAS_chr1-1_0447_DSB_OG_M1_M9_misf_G5  (endoplasmic reticulum)

2736. PAS chr1-1 0447 DSB OG M1 M9 cycle accumulation sec pdi1p ero1p complex
   10 Oxygen + 20 Reduced glutathione + PAS_chr1-1_0447_DSB_OG_M1_M9_misf => 10 H2O2 + 10 Oxidized glutathione + PAS_chr1-1_0447_DSB_OG_M1_M9_misf2  (endoplasmic reticulum)

2737. PAS chr1-1 0447 DSB OG M1 M9 cycle accumulation sec acc kar2p complex
   90 ATP + 90 H2O + PAS_chr1-1_0447_DSB_OG_M1_M9_misf2 => 90 ADP + 90 Phosphate + 90 H+ + PAS_chr1-1_0447_DSB_OG_M1_M9_misfolding_acc  (endoplasmic reticulum)

2738. PAS_chr1-3_0066_ERNG_NG_OSTC_complex ER N-glycosylation
   2 (Glc)3(GlcNAc)2(Man)9(PP-Dol)1 + PAS_chr1-3_0066 => 2 Dolichyl phosphate + PAS_chr1-3_0066_G3M9  (endoplasmic reticulum)

2739. PAS_chr1-3_0066_ERNG_FLI_NG_Cwh41p_complex ER Glycan trimming I
   2 H2O + PAS_chr1-3_0066_G3M9 => 2 D-Glucose + PAS_chr1-3_0066_G2M9  (endoplasmic reticulum)

2740. PAS_chr1-3_0066_ERNG_FLII_NG_Rot2p_complex ER Glycan trimming II
   2 H2O + PAS_chr1-3_0066_G2M9 => 2 D-Glucose + PAS_chr1-3_0066_G1M9  (endoplasmic reticulum)

2741. PAS_chr1-3_0066_ERNG_FLIII_NG_Rot2p_complex ER Glycan trimming III
   2 H2O + PAS_chr1-3_0066_G1M9 => 2 D-Glucose + PAS_chr1-3_0066_M9  (endoplasmic reticulum)

2742. PAS_chr1-3_0066_ERNG_FLIV_NG_Mns1p_complex ER demanosylation I
   2 H2O + PAS_chr1-3_0066_M9 => 2 D-Mannose + PAS_chr1-3_0066_M8  (endoplasmic reticulum)

2743. PAS_chr1-3_0066_M8_COPII_TransM_ERGL1B_sec_Sec12p_Sar1p_Sec23p_Sec24p_Bet1p_Bos1p_complex Pre budding complex forming for soluble proteins
   H2O + GTP + PAS_chr1-3_0066_M8 => Phosphate + H+ + GDP + PAS_chr1-3_0066_M8_COP_coated  (endoplasmic reticulum)

2744. PAS_chr1-3_0066_M8_COPII_TransM_ERGL1B_sec_Sec12p_Sar1p_Shl23p_Lst1p_Bet1p_Bos1p_complex Pre budding complex forming for soluble proteins
   H2O + GTP + PAS_chr1-3_0066_M8 => Phosphate + H+ + GDP + PAS_chr1-3_0066_M8_COP_coated  (endoplasmic reticulum)

2745. PAS chr1-3 0066 M9 ERAD misfold sec Kar2p complex
   21 ATP + 21 H2O + PAS_chr1-3_0066_M9 => 21 ADP + 21 Phosphate + 21 H+ + PAS_chr1-3_0066_M9_misf  (endoplasmic reticulum)

2746. PAS chr1-3 0066 M9 ERAD2B
   PAS_chr1-3_0066_M9_misf => PAS_chr1-3_0066_M9_misf_G1  (endoplasmic reticulum)

2747. PAS_chr1-3_0066_M9_ER demanosylation_s_ERAD3A_sec_Mns1p_complex
   2 H2O + PAS_chr1-3_0066_M9_misf_G1 => 2 D-Mannose + PAS_chr1-3_0066_M9_misf_G2  (endoplasmic reticulum)

2748. PAS_chr1-3_0066_M9_ERNG_FL_NG_Htm1p_Pdi1P complex ER demanosylation
   2 H2O + PAS_chr1-3_0066_M9_misf_G2 => 2 D-Mannose + PAS_chr1-3_0066_M9_misf_G3  (endoplasmic reticulum)

2749. PAS chr1-3 0066 M9 GPImisfoldII
   PAS_chr1-3_0066_M9_misf_G3 => PAS_chr1-3_0066_M9_misf_G4  (endoplasmic reticulum)

2750. PAS chr1-3 0066 M9 sec Ubc6p Ubc7p Hrd1p Hrd3p Der1p complex
   PAS_chr1-3_0066_M9_misf_G4 => PAS_chr1-3_0066_M9_misf_G5  (endoplasmic reticulum)

2751. PAS chr1-3 0066 M9 ERADM2 sec Ubc6p Ubc7p Doa10p complex
   PAS_chr1-3_0066_M9_misf_G4 => PAS_chr1-3_0066_M9_misf_G5  (endoplasmic reticulum)

2752. PAS chr1-3 0066 M9 cycle accumulation
   PAS_chr1-3_0066_M9_misf => PAS_chr1-3_0066_M9_misf2  (endoplasmic reticulum)

2753. PAS chr1-3 0066 M9 cycle accumulation sec acc kar2p complex
   210 ATP + 210 H2O + PAS_chr1-3_0066_M9_misf2 => 210 ADP + 210 Phosphate + 210 H+ + PAS_chr1-3_0066_M9_misfolding_acc  (endoplasmic reticulum)

2754. PAS_chr1-3_0138_ERNG_NG_OSTC_complex ER N-glycosylation
   2 (Glc)3(GlcNAc)2(Man)9(PP-Dol)1 + PAS_chr1-3_0138 => 2 Dolichyl phosphate + PAS_chr1-3_0138_G3M9  (endoplasmic reticulum)

2755. PAS_chr1-3_0138_ERNG_FLI_NG_Cwh41p_complex ER Glycan trimming I
   2 H2O + PAS_chr1-3_0138_G3M9 => 2 D-Glucose + PAS_chr1-3_0138_G2M9  (endoplasmic reticulum)

2756. PAS_chr1-3_0138_ERNG_FLII_NG_Rot2p_complex ER Glycan trimming II
   2 H2O + PAS_chr1-3_0138_G2M9 => 2 D-Glucose + PAS_chr1-3_0138_G1M9  (endoplasmic reticulum)

2757. PAS_chr1-3_0138_ERNG_FLIII_NG_Rot2p_complex ER Glycan trimming III
   2 H2O + PAS_chr1-3_0138_G1M9 => 2 D-Glucose + PAS_chr1-3_0138_M9  (endoplasmic reticulum)

2758. PAS_chr1-3_0138_ERNG_FLIV_NG_Mns1p_complex ER demanosylation I
   2 H2O + PAS_chr1-3_0138_M9 => 2 D-Mannose + PAS_chr1-3_0138_M8  (endoplasmic reticulum)

2759. PAS_chr1-3_0138_M8_COPII_TransM_ERGL1B_sec_Sec12p_Sar1p_Sec23p_Sec24p_Bet1p_Bos1p_complex Pre budding complex forming for soluble proteins
   H2O + GTP + PAS_chr1-3_0138_M8 => Phosphate + H+ + GDP + PAS_chr1-3_0138_M8_COP_coated  (endoplasmic reticulum)

2760. PAS_chr1-3_0138_M8_COPII_TransM_ERGL1B_sec_Sec12p_Sar1p_Shl23p_Lst1p_Bet1p_Bos1p_complex Pre budding complex forming for soluble proteins
   H2O + GTP + PAS_chr1-3_0138_M8 => Phosphate + H+ + GDP + PAS_chr1-3_0138_M8_COP_coated  (endoplasmic reticulum)

2761. PAS chr1-3 0138 M9 ERAD misfold sec Kar2p complex
   10 ATP + 10 H2O + PAS_chr1-3_0138_M9 => 10 ADP + 10 Phosphate + 10 H+ + PAS_chr1-3_0138_M9_misf  (endoplasmic reticulum)

2762. PAS chr1-3 0138 M9 ERAD2B
   PAS_chr1-3_0138_M9_misf => PAS_chr1-3_0138_M9_misf_G1  (endoplasmic reticulum)

2763. PAS_chr1-3_0138_M9_ER demanosylation_s_ERAD3A_sec_Mns1p_complex
   2 H2O + PAS_chr1-3_0138_M9_misf_G1 => 2 D-Mannose + PAS_chr1-3_0138_M9_misf_G2  (endoplasmic reticulum)

2764. PAS_chr1-3_0138_M9_ERNG_FL_NG_Htm1p_Pdi1P complex ER demanosylation
   2 H2O + PAS_chr1-3_0138_M9_misf_G2 => 2 D-Mannose + PAS_chr1-3_0138_M9_misf_G3  (endoplasmic reticulum)

2765. PAS chr1-3 0138 M9 GPImisfoldII
   PAS_chr1-3_0138_M9_misf_G3 => PAS_chr1-3_0138_M9_misf_G4  (endoplasmic reticulum)

2766. PAS_chr1-3_0138_M9_Survaliancecplx formation of misfoled protein_Yos9p_Hrd3p_Hrd1p_Usa1p_Der1p
   PAS_chr1-3_0138_M9_misf_G4 => PAS_chr1-3_0138_M9_misf_G5  (endoplasmic reticulum)

2767. PAS chr1-3 0138 M9 cycle accumulation
   PAS_chr1-3_0138_M9_misf => PAS_chr1-3_0138_M9_misf2  (endoplasmic reticulum)

2768. PAS chr1-3 0138 M9 cycle accumulation sec acc kar2p complex
   100 ATP + 100 H2O + PAS_chr1-3_0138_M9_misf2 => 100 ADP + 100 Phosphate + 100 H+ + PAS_chr1-3_0138_M9_misfolding_acc  (endoplasmic reticulum)

2769. PAS_chr1-3_0153_ERNG_NG_OSTC_complex ER N-glycosylation
   2 (Glc)3(GlcNAc)2(Man)9(PP-Dol)1 + PAS_chr1-3_0153 => 2 Dolichyl phosphate + PAS_chr1-3_0153_G3M9  (endoplasmic reticulum)

2770. PAS_chr1-3_0153_ERNG_FLI_NG_Cwh41p_complex ER Glycan trimming I
   2 H2O + PAS_chr1-3_0153_G3M9 => 2 D-Glucose + PAS_chr1-3_0153_G2M9  (endoplasmic reticulum)

2771. PAS_chr1-3_0153_ERNG_FLII_NG_Rot2p_complex ER Glycan trimming II
   2 H2O + PAS_chr1-3_0153_G2M9 => 2 D-Glucose + PAS_chr1-3_0153_G1M9  (endoplasmic reticulum)

2772. PAS_chr1-3_0153_ERNG_FLIII_NG_Rot2p_complex ER Glycan trimming III
   2 H2O + PAS_chr1-3_0153_G1M9 => 2 D-Glucose + PAS_chr1-3_0153_M9  (endoplasmic reticulum)

2773. PAS_chr1-3_0153_ERNG_FLIV_NG_Mns1p_complex ER demanosylation I
   2 H2O + PAS_chr1-3_0153_M9 => 2 D-Mannose + PAS_chr1-3_0153_M8  (endoplasmic reticulum)

2774. PAS_chr1-3_0153_M8_COPII_TransM_ERGL1B_sec_Sec12p_Sar1p_Sec23p_Sec24p_Bet1p_Bos1p_complex Pre budding complex forming for soluble proteins
   H2O + GTP + PAS_chr1-3_0153_M8 => Phosphate + H+ + GDP + PAS_chr1-3_0153_M8_COP_coated  (endoplasmic reticulum)

2775. PAS_chr1-3_0153_M8_COPII_TransM_ERGL1B_sec_Sec12p_Sar1p_Shl23p_Lst1p_Bet1p_Bos1p_complex Pre budding complex forming for soluble proteins
   H2O + GTP + PAS_chr1-3_0153_M8 => Phosphate + H+ + GDP + PAS_chr1-3_0153_M8_COP_coated  (endoplasmic reticulum)

2776. PAS chr1-3 0153 M9 ERAD misfold sec Kar2p complex
   13 ATP + 13 H2O + PAS_chr1-3_0153_M9 => 13 ADP + 13 Phosphate + 13 H+ + PAS_chr1-3_0153_M9_misf  (endoplasmic reticulum)

2777. PAS chr1-3 0153 M9 ERAD2B
   PAS_chr1-3_0153_M9_misf => PAS_chr1-3_0153_M9_misf_G1  (endoplasmic reticulum)

2778. PAS_chr1-3_0153_M9_ER demanosylation_s_ERAD3A_sec_Mns1p_complex
   2 H2O + PAS_chr1-3_0153_M9_misf_G1 => 2 D-Mannose + PAS_chr1-3_0153_M9_misf_G2  (endoplasmic reticulum)

2779. PAS_chr1-3_0153_M9_ERNG_FL_NG_Htm1p_Pdi1P complex ER demanosylation
   2 H2O + PAS_chr1-3_0153_M9_misf_G2 => 2 D-Mannose + PAS_chr1-3_0153_M9_misf_G3  (endoplasmic reticulum)

2780. PAS chr1-3 0153 M9 GPImisfoldII
   PAS_chr1-3_0153_M9_misf_G3 => PAS_chr1-3_0153_M9_misf_G4  (endoplasmic reticulum)

2781. PAS chr1-3 0153 M9 sec Ubc6p Ubc7p Hrd1p Hrd3p Der1p complex
   PAS_chr1-3_0153_M9_misf_G4 => PAS_chr1-3_0153_M9_misf_G5  (endoplasmic reticulum)

2782. PAS chr1-3 0153 M9 ERADM2 sec Ubc6p Ubc7p Doa10p complex
   PAS_chr1-3_0153_M9_misf_G4 => PAS_chr1-3_0153_M9_misf_G5  (endoplasmic reticulum)

2783. PAS chr1-3 0153 M9 cycle accumulation
   PAS_chr1-3_0153_M9_misf => PAS_chr1-3_0153_M9_misf2  (endoplasmic reticulum)

2784. PAS chr1-3 0153 M9 cycle accumulation sec acc kar2p complex
   130 ATP + 130 H2O + PAS_chr1-3_0153_M9_misf2 => 130 ADP + 130 Phosphate + 130 H+ + PAS_chr1-3_0153_M9_misfolding_acc  (endoplasmic reticulum)

2785. PAS_chr1-3_0156_OG_M1_ERNG_NG_OSTC_complex ER N-glycosylation
   (Glc)3(GlcNAc)2(Man)9(PP-Dol)1 + PAS_chr1-3_0156_OG_M1 => Dolichyl phosphate + PAS_chr1-3_0156_OG_M1_G3M9  (endoplasmic reticulum)

2786. PAS_chr1-3_0156_OG_M1_ERNG_FLI_NG_Cwh41p_complex ER Glycan trimming I
   H2O + PAS_chr1-3_0156_OG_M1_G3M9 => D-Glucose + PAS_chr1-3_0156_OG_M1_G2M9  (endoplasmic reticulum)

2787. PAS_chr1-3_0156_OG_M1_ERNG_FLII_NG_Rot2p_complex ER Glycan trimming II
   H2O + PAS_chr1-3_0156_OG_M1_G2M9 => D-Glucose + PAS_chr1-3_0156_OG_M1_G1M9  (endoplasmic reticulum)

2788. PAS_chr1-3_0156_OG_M1_ERNG_FLIII_NG_Rot2p_complex ER Glycan trimming III
   H2O + PAS_chr1-3_0156_OG_M1_G1M9 => D-Glucose + PAS_chr1-3_0156_OG_M1_M9  (endoplasmic reticulum)

2789. PAS_chr1-3_0156_OG_M1_ERNG_FLIV_NG_Mns1p_complex ER demanosylation I
   H2O + PAS_chr1-3_0156_OG_M1_M9 => D-Mannose + PAS_chr1-3_0156_OG_M1_M8  (endoplasmic reticulum)

2790. PAS_chr1-3_0156_OG_M1_M8_COPII_TransM_ERGL1B_sec_Sec12p_Sar1p_Sec23p_Sec24p_Bet1p_Bos1p_complex Pre budding complex forming for soluble proteins
   H2O + GTP + PAS_chr1-3_0156_OG_M1_M8 => Phosphate + H+ + GDP + PAS_chr1-3_0156_OG_M1_M8_COP_coated  (endoplasmic reticulum)

2791. PAS_chr1-3_0156_OG_M1_M8_COPII_TransM_ERGL1B_sec_Sec12p_Sar1p_Shl23p_Lst1p_Bet1p_Bos1p_complex Pre budding complex forming for soluble proteins
   H2O + GTP + PAS_chr1-3_0156_OG_M1_M8 => Phosphate + H+ + GDP + PAS_chr1-3_0156_OG_M1_M8_COP_coated  (endoplasmic reticulum)

2792. PAS chr1-3 0156 OG M1 M9 ERAD misfold sec Kar2p complex
   7 ATP + 7 H2O + PAS_chr1-3_0156_OG_M1_M9 => 7 ADP + 7 Phosphate + 7 H+ + PAS_chr1-3_0156_OG_M1_M9_misf  (endoplasmic reticulum)

2793. PAS chr1-3 0156 OG M1 M9 ERAD2B
   PAS_chr1-3_0156_OG_M1_M9_misf => PAS_chr1-3_0156_OG_M1_M9_misf_G1  (endoplasmic reticulum)

2794. PAS_chr1-3_0156_OG_M1_M9_ER demanosylation_s_ERAD3A_sec_Mns1p_complex
   H2O + PAS_chr1-3_0156_OG_M1_M9_misf_G1 => D-Mannose + PAS_chr1-3_0156_OG_M1_M9_misf_G2  (endoplasmic reticulum)

2795. PAS_chr1-3_0156_OG_M1_M9_ERNG_FL_NG_Htm1p_Pdi1P complex ER demanosylation
   H2O + PAS_chr1-3_0156_OG_M1_M9_misf_G2 => D-Mannose + PAS_chr1-3_0156_OG_M1_M9_misf_G3  (endoplasmic reticulum)

2796. PAS chr1-3 0156 OG M1 M9 GPImisfoldII
   PAS_chr1-3_0156_OG_M1_M9_misf_G3 => PAS_chr1-3_0156_OG_M1_M9_misf_G4  (endoplasmic reticulum)

2797. PAS chr1-3 0156 OG M1 M9 sec Ubc6p Ubc7p Hrd1p Hrd3p Der1p complex
   PAS_chr1-3_0156_OG_M1_M9_misf_G4 => PAS_chr1-3_0156_OG_M1_M9_misf_G5  (endoplasmic reticulum)

2798. PAS chr1-3 0156 OG M1 M9 ERADM2 sec Ubc6p Ubc7p Doa10p complex
   PAS_chr1-3_0156_OG_M1_M9_misf_G4 => PAS_chr1-3_0156_OG_M1_M9_misf_G5  (endoplasmic reticulum)

2799. PAS chr1-3 0156 OG M1 M9 cycle accumulation
   PAS_chr1-3_0156_OG_M1_M9_misf => PAS_chr1-3_0156_OG_M1_M9_misf2  (endoplasmic reticulum)

2800. PAS chr1-3 0156 OG M1 M9 cycle accumulation sec acc kar2p complex
   70 ATP + 70 H2O + PAS_chr1-3_0156_OG_M1_M9_misf2 => 70 ADP + 70 Phosphate + 70 H+ + PAS_chr1-3_0156_OG_M1_M9_misfolding_acc  (endoplasmic reticulum)

2801. PAS_chr1-3_0225_OG_M1_ERNG_NG_OSTC_complex ER N-glycosylation
   (Glc)3(GlcNAc)2(Man)9(PP-Dol)1 + PAS_chr1-3_0225_OG_M1 => Dolichyl phosphate + PAS_chr1-3_0225_OG_M1_G3M9  (endoplasmic reticulum)

2802. PAS_chr1-3_0225_OG_M1_ERNG_FLI_NG_Cwh41p_complex ER Glycan trimming I
   H2O + PAS_chr1-3_0225_OG_M1_G3M9 => D-Glucose + PAS_chr1-3_0225_OG_M1_G2M9  (endoplasmic reticulum)

2803. PAS_chr1-3_0225_OG_M1_ERNG_FLII_NG_Rot2p_complex ER Glycan trimming II
   H2O + PAS_chr1-3_0225_OG_M1_G2M9 => D-Glucose + PAS_chr1-3_0225_OG_M1_G1M9  (endoplasmic reticulum)

2804. PAS_chr1-3_0225_OG_M1_ERNG_FLIII_NG_Rot2p_complex ER Glycan trimming III
   H2O + PAS_chr1-3_0225_OG_M1_G1M9 => D-Glucose + PAS_chr1-3_0225_OG_M1_M9  (endoplasmic reticulum)

2805. PAS_chr1-3_0225_OG_M1_ERNG_FLIV_NG_Mns1p_complex ER demanosylation I
   H2O + PAS_chr1-3_0225_OG_M1_M9 => D-Mannose + PAS_chr1-3_0225_OG_M1_M8  (endoplasmic reticulum)

2806. PAS_chr1-3_0225_OG_M1_M8_COPII_TransM_ERGL1B_sec_Sec12p_Sar1p_Sec23p_Sec24p_Bet1p_Bos1p_complex Pre budding complex forming for soluble proteins
   H2O + GTP + PAS_chr1-3_0225_OG_M1_M8 => Phosphate + H+ + GDP + PAS_chr1-3_0225_OG_M1_M8_COP_coated  (endoplasmic reticulum)

2807. PAS_chr1-3_0225_OG_M1_M8_COPII_TransM_ERGL1B_sec_Sec12p_Sar1p_Shl23p_Lst1p_Bet1p_Bos1p_complex Pre budding complex forming for soluble proteins
   H2O + GTP + PAS_chr1-3_0225_OG_M1_M8 => Phosphate + H+ + GDP + PAS_chr1-3_0225_OG_M1_M8_COP_coated  (endoplasmic reticulum)

2808. PAS chr1-3 0225 OG M1 M9 ERAD misfold sec Kar2p complex
   43 ATP + 43 H2O + PAS_chr1-3_0225_OG_M1_M9 => 43 ADP + 43 Phosphate + 43 H+ + PAS_chr1-3_0225_OG_M1_M9_misf  (endoplasmic reticulum)

2809. PAS chr1-3 0225 OG M1 M9 ERAD2B
   PAS_chr1-3_0225_OG_M1_M9_misf => PAS_chr1-3_0225_OG_M1_M9_misf_G1  (endoplasmic reticulum)

2810. PAS_chr1-3_0225_OG_M1_M9_ER demanosylation_s_ERAD3A_sec_Mns1p_complex
   H2O + PAS_chr1-3_0225_OG_M1_M9_misf_G1 => D-Mannose + PAS_chr1-3_0225_OG_M1_M9_misf_G2  (endoplasmic reticulum)

2811. PAS_chr1-3_0225_OG_M1_M9_ERNG_FL_NG_Htm1p_Pdi1P complex ER demanosylation
   H2O + PAS_chr1-3_0225_OG_M1_M9_misf_G2 => D-Mannose + PAS_chr1-3_0225_OG_M1_M9_misf_G3  (endoplasmic reticulum)

2812. PAS chr1-3 0225 OG M1 M9 GPImisfoldII
   PAS_chr1-3_0225_OG_M1_M9_misf_G3 => PAS_chr1-3_0225_OG_M1_M9_misf_G4  (endoplasmic reticulum)

2813. PAS chr1-3 0225 OG M1 M9 sec Ubc6p Ubc7p Hrd1p Hrd3p Der1p complex
   PAS_chr1-3_0225_OG_M1_M9_misf_G4 => PAS_chr1-3_0225_OG_M1_M9_misf_G5  (endoplasmic reticulum)

2814. PAS chr1-3 0225 OG M1 M9 ERADM2 sec Ubc6p Ubc7p Doa10p complex
   PAS_chr1-3_0225_OG_M1_M9_misf_G4 => PAS_chr1-3_0225_OG_M1_M9_misf_G5  (endoplasmic reticulum)

2815. PAS chr1-3 0225 OG M1 M9 cycle accumulation
   PAS_chr1-3_0225_OG_M1_M9_misf => PAS_chr1-3_0225_OG_M1_M9_misf2  (endoplasmic reticulum)

2816. PAS chr1-3 0225 OG M1 M9 cycle accumulation sec acc kar2p complex
   430 ATP + 430 H2O + PAS_chr1-3_0225_OG_M1_M9_misf2 => 430 ADP + 430 Phosphate + 430 H+ + PAS_chr1-3_0225_OG_M1_M9_misfolding_acc  (endoplasmic reticulum)

2817. PAS_chr1-4_0017_OG_M1_ERNG_NG_OSTC_complex ER N-glycosylation
   2 (Glc)3(GlcNAc)2(Man)9(PP-Dol)1 + PAS_chr1-4_0017_OG_M1 => 2 Dolichyl phosphate + PAS_chr1-4_0017_OG_M1_G3M9  (endoplasmic reticulum)

2818. PAS_chr1-4_0017_OG_M1_ERNG_FLI_NG_Cwh41p_complex ER Glycan trimming I
   2 H2O + PAS_chr1-4_0017_OG_M1_G3M9 => 2 D-Glucose + PAS_chr1-4_0017_OG_M1_G2M9  (endoplasmic reticulum)

2819. PAS_chr1-4_0017_OG_M1_ERNG_FLII_NG_Rot2p_complex ER Glycan trimming II
   2 H2O + PAS_chr1-4_0017_OG_M1_G2M9 => 2 D-Glucose + PAS_chr1-4_0017_OG_M1_G1M9  (endoplasmic reticulum)

2820. PAS_chr1-4_0017_OG_M1_ERNG_FLIII_NG_Rot2p_complex ER Glycan trimming III
   2 H2O + PAS_chr1-4_0017_OG_M1_G1M9 => 2 D-Glucose + PAS_chr1-4_0017_OG_M1_M9  (endoplasmic reticulum)

2821. PAS_chr1-4_0017_OG_M1_ERNG_FLIV_NG_Mns1p_complex ER demanosylation I
   2 H2O + PAS_chr1-4_0017_OG_M1_M9 => 2 D-Mannose + PAS_chr1-4_0017_OG_M1_M8  (endoplasmic reticulum)

2822. PAS_chr1-4_0017_OG_M1_M8_COPII_TransM_ERGL1B_sec_Sec12p_Sar1p_Sec23p_Sec24p_Bet1p_Bos1p_complex Pre budding complex forming for soluble proteins
   H2O + GTP + PAS_chr1-4_0017_OG_M1_M8 => Phosphate + H+ + GDP + PAS_chr1-4_0017_OG_M1_M8_COP_coated  (endoplasmic reticulum)

2823. PAS_chr1-4_0017_OG_M1_M8_COPII_TransM_ERGL1B_sec_Sec12p_Sar1p_Shl23p_Lst1p_Bet1p_Bos1p_complex Pre budding complex forming for soluble proteins
   H2O + GTP + PAS_chr1-4_0017_OG_M1_M8 => Phosphate + H+ + GDP + PAS_chr1-4_0017_OG_M1_M8_COP_coated  (endoplasmic reticulum)

2824. PAS chr1-4 0017 OG M1 M9 ERAD misfold sec Kar2p complex
   15 ATP + 15 H2O + PAS_chr1-4_0017_OG_M1_M9 => 15 ADP + 15 Phosphate + 15 H+ + PAS_chr1-4_0017_OG_M1_M9_misf  (endoplasmic reticulum)

2825. PAS chr1-4 0017 OG M1 M9 ERAD2B
   PAS_chr1-4_0017_OG_M1_M9_misf => PAS_chr1-4_0017_OG_M1_M9_misf_G1  (endoplasmic reticulum)

2826. PAS_chr1-4_0017_OG_M1_M9_ER demanosylation_s_ERAD3A_sec_Mns1p_complex
   2 H2O + PAS_chr1-4_0017_OG_M1_M9_misf_G1 => 2 D-Mannose + PAS_chr1-4_0017_OG_M1_M9_misf_G2  (endoplasmic reticulum)

2827. PAS_chr1-4_0017_OG_M1_M9_ERNG_FL_NG_Htm1p_Pdi1P complex ER demanosylation
   2 H2O + PAS_chr1-4_0017_OG_M1_M9_misf_G2 => 2 D-Mannose + PAS_chr1-4_0017_OG_M1_M9_misf_G3  (endoplasmic reticulum)

2828. PAS chr1-4 0017 OG M1 M9 GPImisfoldII
   PAS_chr1-4_0017_OG_M1_M9_misf_G3 => PAS_chr1-4_0017_OG_M1_M9_misf_G4  (endoplasmic reticulum)

2829. PAS chr1-4 0017 OG M1 M9 sec Ubc6p Ubc7p Hrd1p Hrd3p Der1p complex
   PAS_chr1-4_0017_OG_M1_M9_misf_G4 => PAS_chr1-4_0017_OG_M1_M9_misf_G5  (endoplasmic reticulum)

2830. PAS chr1-4 0017 OG M1 M9 ERADM2 sec Ubc6p Ubc7p Doa10p complex
   PAS_chr1-4_0017_OG_M1_M9_misf_G4 => PAS_chr1-4_0017_OG_M1_M9_misf_G5  (endoplasmic reticulum)

2831. PAS chr1-4 0017 OG M1 M9 cycle accumulation
   PAS_chr1-4_0017_OG_M1_M9_misf => PAS_chr1-4_0017_OG_M1_M9_misf2  (endoplasmic reticulum)

2832. PAS chr1-4 0017 OG M1 M9 cycle accumulation sec acc kar2p complex
   150 ATP + 150 H2O + PAS_chr1-4_0017_OG_M1_M9_misf2 => 150 ADP + 150 Phosphate + 150 H+ + PAS_chr1-4_0017_OG_M1_M9_misfolding_acc  (endoplasmic reticulum)

2833. PAS_chr1-4_0050_ERNG_NG_OSTC_complex ER N-glycosylation
   (Glc)3(GlcNAc)2(Man)9(PP-Dol)1 + PAS_chr1-4_0050 => Dolichyl phosphate + PAS_chr1-4_0050_G3M9  (endoplasmic reticulum)

2834. PAS_chr1-4_0050_ERNG_FLI_NG_Cwh41p_complex ER Glycan trimming I
   H2O + PAS_chr1-4_0050_G3M9 => D-Glucose + PAS_chr1-4_0050_G2M9  (endoplasmic reticulum)

2835. PAS_chr1-4_0050_ERNG_FLII_NG_Rot2p_complex ER Glycan trimming II
   H2O + PAS_chr1-4_0050_G2M9 => D-Glucose + PAS_chr1-4_0050_G1M9  (endoplasmic reticulum)

2836. PAS_chr1-4_0050_ERNG_FLIII_NG_Rot2p_complex ER Glycan trimming III
   H2O + PAS_chr1-4_0050_G1M9 => D-Glucose + PAS_chr1-4_0050_M9  (endoplasmic reticulum)

2837. PAS_chr1-4_0050_ERNG_FLIV_NG_Mns1p_complex ER demanosylation I
   H2O + PAS_chr1-4_0050_M9 => D-Mannose + PAS_chr1-4_0050_M8  (endoplasmic reticulum)

2838. PAS_chr1-4_0050_M8_COPII_TransM_ERGL1B_sec_Sec12p_Sar1p_Sec23p_Sec24p_Bet1p_Bos1p_complex Pre budding complex forming for soluble proteins
   H2O + GTP + PAS_chr1-4_0050_M8 => Phosphate + H+ + GDP + PAS_chr1-4_0050_M8_COP_coated  (endoplasmic reticulum)

2839. PAS_chr1-4_0050_M8_COPII_TransM_ERGL1B_sec_Sec12p_Sar1p_Shl23p_Lst1p_Bet1p_Bos1p_complex Pre budding complex forming for soluble proteins
   H2O + GTP + PAS_chr1-4_0050_M8 => Phosphate + H+ + GDP + PAS_chr1-4_0050_M8_COP_coated  (endoplasmic reticulum)

2840. PAS chr1-4 0050 M9 ERAD misfold sec Kar2p complex
   11 ATP + 11 H2O + PAS_chr1-4_0050_M9 => 11 ADP + 11 Phosphate + 11 H+ + PAS_chr1-4_0050_M9_misf  (endoplasmic reticulum)

2841. PAS chr1-4 0050 M9 ERAD2B
   PAS_chr1-4_0050_M9_misf => PAS_chr1-4_0050_M9_misf_G1  (endoplasmic reticulum)

2842. PAS_chr1-4_0050_M9_ER demanosylation_s_ERAD3A_sec_Mns1p_complex
   H2O + PAS_chr1-4_0050_M9_misf_G1 => D-Mannose + PAS_chr1-4_0050_M9_misf_G2  (endoplasmic reticulum)

2843. PAS_chr1-4_0050_M9_ERNG_FL_NG_Htm1p_Pdi1P complex ER demanosylation
   H2O + PAS_chr1-4_0050_M9_misf_G2 => D-Mannose + PAS_chr1-4_0050_M9_misf_G3  (endoplasmic reticulum)

2844. PAS chr1-4 0050 M9 GPImisfoldII
   PAS_chr1-4_0050_M9_misf_G3 => PAS_chr1-4_0050_M9_misf_G4  (endoplasmic reticulum)

2845. PAS chr1-4 0050 M9 sec Ubc6p Ubc7p Hrd1p Hrd3p Der1p complex
   PAS_chr1-4_0050_M9_misf_G4 => PAS_chr1-4_0050_M9_misf_G5  (endoplasmic reticulum)

2846. PAS chr1-4 0050 M9 ERADM2 sec Ubc6p Ubc7p Doa10p complex
   PAS_chr1-4_0050_M9_misf_G4 => PAS_chr1-4_0050_M9_misf_G5  (endoplasmic reticulum)

2847. PAS chr1-4 0050 M9 cycle accumulation
   PAS_chr1-4_0050_M9_misf => PAS_chr1-4_0050_M9_misf2  (endoplasmic reticulum)

2848. PAS chr1-4 0050 M9 cycle accumulation sec acc kar2p complex
   110 ATP + 110 H2O + PAS_chr1-4_0050_M9_misf2 => 110 ADP + 110 Phosphate + 110 H+ + PAS_chr1-4_0050_M9_misfolding_acc  (endoplasmic reticulum)

2849. PAS_chr1-4_0080_ERNG_NG_OSTC_complex ER N-glycosylation
   (Glc)3(GlcNAc)2(Man)9(PP-Dol)1 + PAS_chr1-4_0080 => Dolichyl phosphate + PAS_chr1-4_0080_G3M9  (endoplasmic reticulum)

2850. PAS_chr1-4_0080_ERNG_FLI_NG_Cwh41p_complex ER Glycan trimming I
   H2O + PAS_chr1-4_0080_G3M9 => D-Glucose + PAS_chr1-4_0080_G2M9  (endoplasmic reticulum)

2851. PAS_chr1-4_0080_ERNG_FLII_NG_Rot2p_complex ER Glycan trimming II
   H2O + PAS_chr1-4_0080_G2M9 => D-Glucose + PAS_chr1-4_0080_G1M9  (endoplasmic reticulum)

2852. PAS_chr1-4_0080_ERNG_FLIII_NG_Rot2p_complex ER Glycan trimming III
   H2O + PAS_chr1-4_0080_G1M9 => D-Glucose + PAS_chr1-4_0080_M9  (endoplasmic reticulum)

2853. PAS_chr1-4_0080_ERNG_FLIV_NG_Mns1p_complex ER demanosylation I
   H2O + PAS_chr1-4_0080_M9 => D-Mannose + PAS_chr1-4_0080_M8  (endoplasmic reticulum)

2854. PAS_chr1-4_0080_M8_s_COPII_normal_ERGL1A_sec_Sec12p_Sar1p_Sec23p_Sec24p_Erv29p_Bet1p_Bos1p_complex Pre budding complex forming for soluble proteins
   H2O + GTP + PAS_chr1-4_0080_M8 => Phosphate + H+ + GDP + PAS_chr1-4_0080_M8_COP_coated  (endoplasmic reticulum)

2855. PAS_chr1-4_0080_M8_s_COPII_normal_ERGL1A_sec_Sec12p_Sar1p_Shl23p_Lst1p_Erv29p_Bet1p_Bos1p_complex Pre budding complex forming for soluble proteins
   H2O + GTP + PAS_chr1-4_0080_M8 => Phosphate + H+ + GDP + PAS_chr1-4_0080_M8_COP_coated  (endoplasmic reticulum)

2856. PAS chr1-4 0080 M9 ERAD misfold sec Kar2p complex
   16 ATP + 16 H2O + PAS_chr1-4_0080_M9 => 16 ADP + 16 Phosphate + 16 H+ + PAS_chr1-4_0080_M9_misf  (endoplasmic reticulum)

2857. PAS chr1-4 0080 M9 ERAD2B
   PAS_chr1-4_0080_M9_misf => PAS_chr1-4_0080_M9_misf_G1  (endoplasmic reticulum)

2858. PAS_chr1-4_0080_M9_ER demanosylation_s_ERAD3A_sec_Mns1p_complex
   H2O + PAS_chr1-4_0080_M9_misf_G1 => D-Mannose + PAS_chr1-4_0080_M9_misf_G2  (endoplasmic reticulum)

2859. PAS_chr1-4_0080_M9_ERNG_FL_NG_Htm1p_Pdi1P complex ER demanosylation
   H2O + PAS_chr1-4_0080_M9_misf_G2 => D-Mannose + PAS_chr1-4_0080_M9_misf_G3  (endoplasmic reticulum)

2860. PAS chr1-4 0080 M9 GPImisfoldII
   PAS_chr1-4_0080_M9_misf_G3 => PAS_chr1-4_0080_M9_misf_G4  (endoplasmic reticulum)

2861. PAS_chr1-4_0080_M9_Survaliancecplx formation of misfoled protein_Yos9p_Hrd3p_Hrd1p_Usa1p_Der1p
   PAS_chr1-4_0080_M9_misf_G4 => PAS_chr1-4_0080_M9_misf_G5  (endoplasmic reticulum)

2862. PAS chr1-4 0080 M9 cycle accumulation
   PAS_chr1-4_0080_M9_misf => PAS_chr1-4_0080_M9_misf2  (endoplasmic reticulum)

2863. PAS chr1-4 0080 M9 cycle accumulation sec acc kar2p complex
   160 ATP + 160 H2O + PAS_chr1-4_0080_M9_misf2 => 160 ADP + 160 Phosphate + 160 H+ + PAS_chr1-4_0080_M9_misfolding_acc  (endoplasmic reticulum)

2864. PAS_chr1-4_0090_OG_M1_ERNG_NG_OSTC_complex ER N-glycosylation
   (Glc)3(GlcNAc)2(Man)9(PP-Dol)1 + PAS_chr1-4_0090_OG_M1 => Dolichyl phosphate + PAS_chr1-4_0090_OG_M1_G3M9  (endoplasmic reticulum)

2865. PAS_chr1-4_0090_OG_M1_ERNG_FLI_NG_Cwh41p_complex ER Glycan trimming I
   H2O + PAS_chr1-4_0090_OG_M1_G3M9 => D-Glucose + PAS_chr1-4_0090_OG_M1_G2M9  (endoplasmic reticulum)

2866. PAS_chr1-4_0090_OG_M1_ERNG_FLII_NG_Rot2p_complex ER Glycan trimming II
   H2O + PAS_chr1-4_0090_OG_M1_G2M9 => D-Glucose + PAS_chr1-4_0090_OG_M1_G1M9  (endoplasmic reticulum)

2867. PAS_chr1-4_0090_OG_M1_ERNG_FLIII_NG_Rot2p_complex ER Glycan trimming III
   H2O + PAS_chr1-4_0090_OG_M1_G1M9 => D-Glucose + PAS_chr1-4_0090_OG_M1_M9  (endoplasmic reticulum)

2868. PAS_chr1-4_0090_OG_M1_ERNG_FLIV_NG_Mns1p_complex ER demanosylation I
   H2O + PAS_chr1-4_0090_OG_M1_M9 => D-Mannose + PAS_chr1-4_0090_OG_M1_M8  (endoplasmic reticulum)

2869. PAS_chr1-4_0090_OG_M1_M8_COPII_TransM_ERGL1B_sec_Sec12p_Sar1p_Sec23p_Sec24p_Bet1p_Bos1p_complex Pre budding complex forming for soluble proteins
   H2O + GTP + PAS_chr1-4_0090_OG_M1_M8 => Phosphate + H+ + GDP + PAS_chr1-4_0090_OG_M1_M8_COP_coated  (endoplasmic reticulum)

2870. PAS_chr1-4_0090_OG_M1_M8_COPII_TransM_ERGL1B_sec_Sec12p_Sar1p_Shl23p_Lst1p_Bet1p_Bos1p_complex Pre budding complex forming for soluble proteins
   H2O + GTP + PAS_chr1-4_0090_OG_M1_M8 => Phosphate + H+ + GDP + PAS_chr1-4_0090_OG_M1_M8_COP_coated  (endoplasmic reticulum)

2871. PAS chr1-4 0090 OG M1 M9 ERAD misfold sec Kar2p complex
   16 ATP + 16 H2O + PAS_chr1-4_0090_OG_M1_M9 => 16 ADP + 16 Phosphate + 16 H+ + PAS_chr1-4_0090_OG_M1_M9_misf  (endoplasmic reticulum)

2872. PAS chr1-4 0090 OG M1 M9 ERAD2B
   PAS_chr1-4_0090_OG_M1_M9_misf => PAS_chr1-4_0090_OG_M1_M9_misf_G1  (endoplasmic reticulum)

2873. PAS_chr1-4_0090_OG_M1_M9_ER demanosylation_s_ERAD3A_sec_Mns1p_complex
   H2O + PAS_chr1-4_0090_OG_M1_M9_misf_G1 => D-Mannose + PAS_chr1-4_0090_OG_M1_M9_misf_G2  (endoplasmic reticulum)

2874. PAS_chr1-4_0090_OG_M1_M9_ERNG_FL_NG_Htm1p_Pdi1P complex ER demanosylation
   H2O + PAS_chr1-4_0090_OG_M1_M9_misf_G2 => D-Mannose + PAS_chr1-4_0090_OG_M1_M9_misf_G3  (endoplasmic reticulum)

2875. PAS chr1-4 0090 OG M1 M9 GPImisfoldII
   PAS_chr1-4_0090_OG_M1_M9_misf_G3 => PAS_chr1-4_0090_OG_M1_M9_misf_G4  (endoplasmic reticulum)

2876. PAS_chr1-4_0090_OG_M1_M9_Survaliancecplx formation of misfoled protein_Yos9p_Hrd3p_Hrd1p_Usa1p_Der1p
   PAS_chr1-4_0090_OG_M1_M9_misf_G4 => PAS_chr1-4_0090_OG_M1_M9_misf_G5  (endoplasmic reticulum)

2877. PAS chr1-4 0090 OG M1 M9 cycle accumulation
   PAS_chr1-4_0090_OG_M1_M9_misf => PAS_chr1-4_0090_OG_M1_M9_misf2  (endoplasmic reticulum)

2878. PAS chr1-4 0090 OG M1 M9 cycle accumulation sec acc kar2p complex
   160 ATP + 160 H2O + PAS_chr1-4_0090_OG_M1_M9_misf2 => 160 ADP + 160 Phosphate + 160 H+ + PAS_chr1-4_0090_OG_M1_M9_misfolding_acc  (endoplasmic reticulum)

2879. PAS_chr1-4_0093_ERNG_NG_OSTC_complex ER N-glycosylation
   3 (Glc)3(GlcNAc)2(Man)9(PP-Dol)1 + PAS_chr1-4_0093 => 3 Dolichyl phosphate + PAS_chr1-4_0093_G3M9  (endoplasmic reticulum)

2880. PAS_chr1-4_0093_ERNG_FLI_NG_Cwh41p_complex ER Glycan trimming I
   3 H2O + PAS_chr1-4_0093_G3M9 => 3 D-Glucose + PAS_chr1-4_0093_G2M9  (endoplasmic reticulum)

2881. PAS_chr1-4_0093_ERNG_FLII_NG_Rot2p_complex ER Glycan trimming II
   3 H2O + PAS_chr1-4_0093_G2M9 => 3 D-Glucose + PAS_chr1-4_0093_G1M9  (endoplasmic reticulum)

2882. PAS_chr1-4_0093_ERNG_FLIII_NG_Rot2p_complex ER Glycan trimming III
   3 H2O + PAS_chr1-4_0093_G1M9 => 3 D-Glucose + PAS_chr1-4_0093_M9  (endoplasmic reticulum)

2883. PAS_chr1-4_0093_ERNG_FLIV_NG_Mns1p_complex ER demanosylation I
   3 H2O + PAS_chr1-4_0093_M9 => 3 D-Mannose + PAS_chr1-4_0093_M8  (endoplasmic reticulum)

2884. PAS_chr1-4_0093_M8_COPII_TransM_ERGL1B_sec_Sec12p_Sar1p_Sec23p_Sec24p_Bet1p_Bos1p_complex Pre budding complex forming for soluble proteins
   H2O + GTP + PAS_chr1-4_0093_M8 => Phosphate + H+ + GDP + PAS_chr1-4_0093_M8_COP_coated  (endoplasmic reticulum)

2885. PAS_chr1-4_0093_M8_COPII_TransM_ERGL1B_sec_Sec12p_Sar1p_Shl23p_Lst1p_Bet1p_Bos1p_complex Pre budding complex forming for soluble proteins
   H2O + GTP + PAS_chr1-4_0093_M8 => Phosphate + H+ + GDP + PAS_chr1-4_0093_M8_COP_coated  (endoplasmic reticulum)

2886. PAS chr1-4 0093 M9 ERAD misfold sec Kar2p complex
   22 ATP + 22 H2O + PAS_chr1-4_0093_M9 => 22 ADP + 22 Phosphate + 22 H+ + PAS_chr1-4_0093_M9_misf  (endoplasmic reticulum)

2887. PAS chr1-4 0093 M9 ERAD2B
   PAS_chr1-4_0093_M9_misf => PAS_chr1-4_0093_M9_misf_G1  (endoplasmic reticulum)

2888. PAS_chr1-4_0093_M9_ER demanosylation_s_ERAD3A_sec_Mns1p_complex
   3 H2O + PAS_chr1-4_0093_M9_misf_G1 => 3 D-Mannose + PAS_chr1-4_0093_M9_misf_G2  (endoplasmic reticulum)

2889. PAS_chr1-4_0093_M9_ERNG_FL_NG_Htm1p_Pdi1P complex ER demanosylation
   3 H2O + PAS_chr1-4_0093_M9_misf_G2 => 3 D-Mannose + PAS_chr1-4_0093_M9_misf_G3  (endoplasmic reticulum)

2890. PAS chr1-4 0093 M9 GPImisfoldII
   PAS_chr1-4_0093_M9_misf_G3 => PAS_chr1-4_0093_M9_misf_G4  (endoplasmic reticulum)

2891. PAS chr1-4 0093 M9 sec Ubc6p Ubc7p Hrd1p Hrd3p Der1p complex
   PAS_chr1-4_0093_M9_misf_G4 => PAS_chr1-4_0093_M9_misf_G5  (endoplasmic reticulum)

2892. PAS chr1-4 0093 M9 ERADM2 sec Ubc6p Ubc7p Doa10p complex
   PAS_chr1-4_0093_M9_misf_G4 => PAS_chr1-4_0093_M9_misf_G5  (endoplasmic reticulum)

2893. PAS chr1-4 0093 M9 cycle accumulation
   PAS_chr1-4_0093_M9_misf => PAS_chr1-4_0093_M9_misf2  (endoplasmic reticulum)

2894. PAS chr1-4 0093 M9 cycle accumulation sec acc kar2p complex
   220 ATP + 220 H2O + PAS_chr1-4_0093_M9_misf2 => 220 ADP + 220 Phosphate + 220 H+ + PAS_chr1-4_0093_M9_misfolding_acc  (endoplasmic reticulum)

2895. PAS_chr1-4_0194_ERNG_NG_OSTC_complex ER N-glycosylation
   (Glc)3(GlcNAc)2(Man)9(PP-Dol)1 + PAS_chr1-4_0194 => Dolichyl phosphate + PAS_chr1-4_0194_G3M9  (endoplasmic reticulum)

2896. PAS_chr1-4_0194_ERNG_FLI_NG_Cwh41p_complex ER Glycan trimming I
   H2O + PAS_chr1-4_0194_G3M9 => D-Glucose + PAS_chr1-4_0194_G2M9  (endoplasmic reticulum)

2897. PAS_chr1-4_0194_ERNG_FLII_NG_Rot2p_complex ER Glycan trimming II
   H2O + PAS_chr1-4_0194_G2M9 => D-Glucose + PAS_chr1-4_0194_G1M9  (endoplasmic reticulum)

2898. PAS_chr1-4_0194_ERNG_FLIII_NG_Rot2p_complex ER Glycan trimming III
   H2O + PAS_chr1-4_0194_G1M9 => D-Glucose + PAS_chr1-4_0194_M9  (endoplasmic reticulum)

2899. PAS_chr1-4_0194_ERNG_FLIV_NG_Mns1p_complex ER demanosylation I
   H2O + PAS_chr1-4_0194_M9 => D-Mannose + PAS_chr1-4_0194_M8  (endoplasmic reticulum)

2900. PAS_chr1-4_0194_M8_COPII_TransM_ERGL1B_sec_Sec12p_Sar1p_Sec23p_Sec24p_Bet1p_Bos1p_complex Pre budding complex forming for soluble proteins
   H2O + GTP + PAS_chr1-4_0194_M8 => Phosphate + H+ + GDP + PAS_chr1-4_0194_M8_COP_coated  (endoplasmic reticulum)

2901. PAS_chr1-4_0194_M8_COPII_TransM_ERGL1B_sec_Sec12p_Sar1p_Shl23p_Lst1p_Bet1p_Bos1p_complex Pre budding complex forming for soluble proteins
   H2O + GTP + PAS_chr1-4_0194_M8 => Phosphate + H+ + GDP + PAS_chr1-4_0194_M8_COP_coated  (endoplasmic reticulum)

2902. PAS chr1-4 0194 M9 ERAD misfold sec Kar2p complex
   14 ATP + 14 H2O + PAS_chr1-4_0194_M9 => 14 ADP + 14 Phosphate + 14 H+ + PAS_chr1-4_0194_M9_misf  (endoplasmic reticulum)

2903. PAS chr1-4 0194 M9 ERAD2B
   PAS_chr1-4_0194_M9_misf => PAS_chr1-4_0194_M9_misf_G1  (endoplasmic reticulum)

2904. PAS_chr1-4_0194_M9_ER demanosylation_s_ERAD3A_sec_Mns1p_complex
   H2O + PAS_chr1-4_0194_M9_misf_G1 => D-Mannose + PAS_chr1-4_0194_M9_misf_G2  (endoplasmic reticulum)

2905. PAS_chr1-4_0194_M9_ERNG_FL_NG_Htm1p_Pdi1P complex ER demanosylation
   H2O + PAS_chr1-4_0194_M9_misf_G2 => D-Mannose + PAS_chr1-4_0194_M9_misf_G3  (endoplasmic reticulum)

2906. PAS chr1-4 0194 M9 GPImisfoldII
   PAS_chr1-4_0194_M9_misf_G3 => PAS_chr1-4_0194_M9_misf_G4  (endoplasmic reticulum)

2907. PAS_chr1-4_0194_M9_Survaliancecplx formation of misfoled protein_Yos9p_Hrd3p_Hrd1p_Usa1p_Der1p
   PAS_chr1-4_0194_M9_misf_G4 => PAS_chr1-4_0194_M9_misf_G5  (endoplasmic reticulum)

2908. PAS chr1-4 0194 M9 cycle accumulation
   PAS_chr1-4_0194_M9_misf => PAS_chr1-4_0194_M9_misf2  (endoplasmic reticulum)

2909. PAS chr1-4 0194 M9 cycle accumulation sec acc kar2p complex
   140 ATP + 140 H2O + PAS_chr1-4_0194_M9_misf2 => 140 ADP + 140 Phosphate + 140 H+ + PAS_chr1-4_0194_M9_misfolding_acc  (endoplasmic reticulum)

2910. PAS_chr1-4_0233_ERNG_NG_OSTC_complex ER N-glycosylation
   2 (Glc)3(GlcNAc)2(Man)9(PP-Dol)1 + PAS_chr1-4_0233 => 2 Dolichyl phosphate + PAS_chr1-4_0233_G3M9  (endoplasmic reticulum)

2911. PAS_chr1-4_0233_ERNG_FLI_NG_Cwh41p_complex ER Glycan trimming I
   2 H2O + PAS_chr1-4_0233_G3M9 => 2 D-Glucose + PAS_chr1-4_0233_G2M9  (endoplasmic reticulum)

2912. PAS_chr1-4_0233_ERNG_FLII_NG_Rot2p_complex ER Glycan trimming II
   2 H2O + PAS_chr1-4_0233_G2M9 => 2 D-Glucose + PAS_chr1-4_0233_G1M9  (endoplasmic reticulum)

2913. PAS_chr1-4_0233_ERNG_FLIII_NG_Rot2p_complex ER Glycan trimming III
   2 H2O + PAS_chr1-4_0233_G1M9 => 2 D-Glucose + PAS_chr1-4_0233_M9  (endoplasmic reticulum)

2914. PAS_chr1-4_0233_ERNG_FLIV_NG_Mns1p_complex ER demanosylation I
   2 H2O + PAS_chr1-4_0233_M9 => 2 D-Mannose + PAS_chr1-4_0233_M8  (endoplasmic reticulum)

2915. PAS_chr1-4_0233_M8_COPII_TransM_ERGL1B_sec_Sec12p_Sar1p_Sec23p_Sec24p_Bet1p_Bos1p_complex Pre budding complex forming for soluble proteins
   H2O + GTP + PAS_chr1-4_0233_M8 => Phosphate + H+ + GDP + PAS_chr1-4_0233_M8_COP_coated  (endoplasmic reticulum)

2916. PAS_chr1-4_0233_M8_COPII_TransM_ERGL1B_sec_Sec12p_Sar1p_Shl23p_Lst1p_Bet1p_Bos1p_complex Pre budding complex forming for soluble proteins
   H2O + GTP + PAS_chr1-4_0233_M8 => Phosphate + H+ + GDP + PAS_chr1-4_0233_M8_COP_coated  (endoplasmic reticulum)

2917. PAS chr1-4 0233 M9 ERAD misfold sec Kar2p complex
   28 ATP + 28 H2O + PAS_chr1-4_0233_M9 => 28 ADP + 28 Phosphate + 28 H+ + PAS_chr1-4_0233_M9_misf  (endoplasmic reticulum)

2918. PAS chr1-4 0233 M9 ERAD2B
   PAS_chr1-4_0233_M9_misf => PAS_chr1-4_0233_M9_misf_G1  (endoplasmic reticulum)

2919. PAS_chr1-4_0233_M9_ER demanosylation_s_ERAD3A_sec_Mns1p_complex
   2 H2O + PAS_chr1-4_0233_M9_misf_G1 => 2 D-Mannose + PAS_chr1-4_0233_M9_misf_G2  (endoplasmic reticulum)

2920. PAS_chr1-4_0233_M9_ERNG_FL_NG_Htm1p_Pdi1P complex ER demanosylation
   2 H2O + PAS_chr1-4_0233_M9_misf_G2 => 2 D-Mannose + PAS_chr1-4_0233_M9_misf_G3  (endoplasmic reticulum)

2921. PAS chr1-4 0233 M9 GPImisfoldII
   PAS_chr1-4_0233_M9_misf_G3 => PAS_chr1-4_0233_M9_misf_G4  (endoplasmic reticulum)

2922. PAS chr1-4 0233 M9 sec Ubc6p Ubc7p Hrd1p Hrd3p Der1p complex
   PAS_chr1-4_0233_M9_misf_G4 => PAS_chr1-4_0233_M9_misf_G5  (endoplasmic reticulum)

2923. PAS chr1-4 0233 M9 ERADM2 sec Ubc6p Ubc7p Doa10p complex
   PAS_chr1-4_0233_M9_misf_G4 => PAS_chr1-4_0233_M9_misf_G5  (endoplasmic reticulum)

2924. PAS chr1-4 0233 M9 cycle accumulation
   PAS_chr1-4_0233_M9_misf => PAS_chr1-4_0233_M9_misf2  (endoplasmic reticulum)

2925. PAS chr1-4 0233 M9 cycle accumulation sec acc kar2p complex
   280 ATP + 280 H2O + PAS_chr1-4_0233_M9_misf2 => 280 ADP + 280 Phosphate + 280 H+ + PAS_chr1-4_0233_M9_misfolding_acc  (endoplasmic reticulum)

2926. PAS_chr1-4_0274_OG_M1_ERNG_NG_OSTC_complex ER N-glycosylation
   (Glc)3(GlcNAc)2(Man)9(PP-Dol)1 + PAS_chr1-4_0274_OG_M1 => Dolichyl phosphate + PAS_chr1-4_0274_OG_M1_G3M9  (endoplasmic reticulum)

2927. PAS_chr1-4_0274_OG_M1_ERNG_FLI_NG_Cwh41p_complex ER Glycan trimming I
   H2O + PAS_chr1-4_0274_OG_M1_G3M9 => D-Glucose + PAS_chr1-4_0274_OG_M1_G2M9  (endoplasmic reticulum)

2928. PAS_chr1-4_0274_OG_M1_ERNG_FLII_NG_Rot2p_complex ER Glycan trimming II
   H2O + PAS_chr1-4_0274_OG_M1_G2M9 => D-Glucose + PAS_chr1-4_0274_OG_M1_G1M9  (endoplasmic reticulum)

2929. PAS_chr1-4_0274_OG_M1_ERNG_FLIII_NG_Rot2p_complex ER Glycan trimming III
   H2O + PAS_chr1-4_0274_OG_M1_G1M9 => D-Glucose + PAS_chr1-4_0274_OG_M1_M9  (endoplasmic reticulum)

2930. PAS_chr1-4_0274_OG_M1_ERNG_FLIV_NG_Mns1p_complex ER demanosylation I
   H2O + PAS_chr1-4_0274_OG_M1_M9 => D-Mannose + PAS_chr1-4_0274_OG_M1_M8  (endoplasmic reticulum)

2931. PAS_chr1-4_0274_OG_M1_M8_COPII_TransM_ERGL1B_sec_Sec12p_Sar1p_Sec23p_Sec24p_Bet1p_Bos1p_complex Pre budding complex forming for soluble proteins
   H2O + GTP + PAS_chr1-4_0274_OG_M1_M8 => Phosphate + H+ + GDP + PAS_chr1-4_0274_OG_M1_M8_COP_coated  (endoplasmic reticulum)

2932. PAS_chr1-4_0274_OG_M1_M8_COPII_TransM_ERGL1B_sec_Sec12p_Sar1p_Shl23p_Lst1p_Bet1p_Bos1p_complex Pre budding complex forming for soluble proteins
   H2O + GTP + PAS_chr1-4_0274_OG_M1_M8 => Phosphate + H+ + GDP + PAS_chr1-4_0274_OG_M1_M8_COP_coated  (endoplasmic reticulum)

2933. PAS chr1-4 0274 OG M1 M9 ERAD misfold sec Kar2p complex
   4 ATP + 4 H2O + PAS_chr1-4_0274_OG_M1_M9 => 4 ADP + 4 Phosphate + 4 H+ + PAS_chr1-4_0274_OG_M1_M9_misf  (endoplasmic reticulum)

2934. PAS chr1-4 0274 OG M1 M9 ERAD2B
   PAS_chr1-4_0274_OG_M1_M9_misf => PAS_chr1-4_0274_OG_M1_M9_misf_G1  (endoplasmic reticulum)